One subsystem of blankName (saracardoso/Metabolic_Models), a genome-scale metabolic model of Homo sapiens: 47 reactions and 53 genes.

1. MAR04111, EC 1.1.1.42
   H+ + oxalosuccinate => AKG + CO2  (cytosol)
   Genes: IDH1 or IDH2
   Evidence: PMID 16489927, 9866202
   KEGG R00268; MetaNetX MNXR105305

2. MAR04112, EC 1.1.1.42
   H+ + oxalosuccinate => AKG + CO2  (mitochondria)
   Genes: IDH1 or IDH2
   Evidence: PMID 16489927, 9866202
   KEGG R00268; MetaNetX MNXR105305

3. MAR04209, EC 1.2.4.2
   AKG + H+ + thiamin-PP => 3-carboxy-1-hydroxypropyl-ThPP + CO2  (mitochondria)
   Genes: OGDH or DHTKD1 or OGDHL
   Evidence: PMID 10676873, 3207422
   KEGG R00621; MetaNetX MNXR105310 Closed in the default model.

4. MAR06413, EC 1.2.4.2
   3-carboxy-1-hydroxypropyl-ThPP + lipoamide => S-succinyldihydrolipoamide + thiamin-PP  (mitochondria)
   Genes: OGDH or DHTKD1 or OGDHL
   Evidence: PMID 10676873
   KEGG R03316; MetaNetX MNXR105357, MNXR108089 Closed in the default model.

5. MAR06414, EC 2.3.1.61
   CoA + S-succinyldihydrolipoamide <=> dihydrolipoamide + succinyl-CoA  (mitochondria)
   Genes: DLST
   Evidence: PMID 8076640, 9620315
   KEGG R02570; MetaNetX MNXR107585, MNXR95656

6. MAR03787, EC 2.8.3.5
   acetoacetate + succinyl-CoA => acetoacetyl-CoA + succinate  (mitochondria)
   Genes: OXCT1 or OXCT2
   Evidence: PMID 8751852
   Rhea 25481, 25480; KEGG R00410; MetaNetX MNXR102148 Closed in the default model.

7. MAR04147, EC 6.2.1.4
   CoA + GTP + succinate <=> GDP + Pi + succinyl-CoA  (mitochondria)
   Genes: (SUCLG1 and SUCLG2) or (SUCLA2 and SUCLG1)
   Evidence: PMID 2943604, 3422742, 3956747, 9765291
   Rhea 22123, 22120; KEGG R00432; MetaNetX MNXR104637

8. MAR04152, EC 6.2.1.5
   ADP + Pi + succinyl-CoA <=> ATP + CoA + succinate  (mitochondria)
   Genes: (SUCLG1 and SUCLG2) or (SUCLA2 and SUCLG1)
   Evidence: PMID 2943604, 3956747, 9765291
   Rhea 17664, 17661; KEGG R00405; MetaNetX MNXR104635

9. MAR04652, EC 1.3.5.1
   fumarate + ubiquinol <=> succinate + ubiquinone  (mitochondria)
   Genes: SDHA and SDHB and SDHC and SDHD
   Evidence: PMID 2843227
   KEGG R02164; MetaNetX MNXR107340

10. MAR08743, EC 1.3.5.1
   FADH2 + fumarate <=> FAD + succinate  (mitochondria)
   Genes: SDHA and SDHB and SDHC and SDHD
   KEGG R00408; MetaNetX MNXR99636

11. MAR05297, EC 1.2.4.2
   AKG + CoA + NAD+ => CO2 + NADH + succinyl-CoA  (mitochondria)
   Genes: DLD and OGDH and DLST
   Evidence: PMID 18004749, 18206986, 3207422
   KEGG R08549; MetaNetX MNXR95655 Closed in the default model.

12. MAR06411, EC 1.2.4.2
   AKG + H+ + lipoamide => CO2 + S-succinyldihydrolipoamide  (mitochondria)
   Genes: OGDH or DHTKD1 or OGDHL
   Evidence: PMID 10676873
   KEGG R01700; MetaNetX MNXR107130, MNXR95657

13. MAR04113, EC 1.1.1.42
   H+ + oxalosuccinate => AKG + CO2  (peroxisome)
   Genes: IDH1 or IDH2
   Evidence: PMID 16489927, 9866202
   KEGG R00268; MetaNetX MNXR105305

14. MAR04149, EC 2.3.3.8
   ATP + citrate + CoA => acetyl-CoA + ADP + OAA + Pi  (cytosol)
   Genes: ACLY
   Evidence: PMID 1371749, 7417478
   Rhea 21162, 21160; KEGG R00352; MetaNetX MNXR95268

15. MAR04139, EC 1.1.1.37
   H+ + NADH + OAA => malate + NAD+  (cytosol)
   Genes: MDH1 or MDH1B
   Evidence: PMID 6625603, 7305925
   KEGG R00342; MetaNetX MNXR101439 Closed in the default model.

16. MAR04408, EC 4.2.1.2
   fumarate + H2O <=> malate  (cytosol)
   Genes: FH
   Evidence: PMID 7287666
   KEGG R01082; MetaNetX MNXR99705

17. MAR04410, EC 4.2.1.2
   fumarate + H2O <=> malate  (mitochondria)
   Genes: FH
   Evidence: PMID 7287666
   KEGG R01082; MetaNetX MNXR99705

18. MAR04141, EC 1.1.1.37
   H+ + NADH + OAA <=> malate + NAD+  (mitochondria)
   Genes: MDH2
   Evidence: PMID 6625603, 7305925
   Rhea 21435, 21432; KEGG R00342; MetaNetX MNXR101439

19. MAR04454, EC 4.2.1.3
   citrate <=> isocitrate  (cytosol)
   Genes: ACO1 or IREB2
   Evidence: PMID 15263083, 16511074
   KEGG R01324; MetaNetX MNXR95384

20. MAR00710, EC 1.1.1.42
   isocitrate + NADP+ => AKG + CO2 + NADPH  (cytosol)
   Genes: IDH1 or IDH2
   Evidence: PMID 10521434, 15173171
   KEGG R00267; MetaNetX MNXR100781

21. MAR04585, EC 1.1.1.42
   H+ + NADPH + oxalosuccinate <=> isocitrate + NADP+  (cytosol)
   Genes: IDH1 or IDH2
   Evidence: PMID 10521434, 16489927, 9866202
   KEGG R01899; MetaNetX MNXR105340

22. MAR04458, EC 4.2.1.3
   cis-aconitate + H2O <=> citrate  (mitochondria)
   Genes: ACO2 or ACO1
   Evidence: PMID 15263083, 16511074
   Rhea 10231, 10228; KEGG R01325; MetaNetX MNXR105321, MNXR95386

23. MAR04145, EC 2.3.3.1, 2.3.3.3
   citrate + CoA + H+ => acetyl-CoA + H2O + OAA  (mitochondria)
   Genes: CS
   Evidence: PMID 12549038
   Rhea 16848, 16845; KEGG R00351; MetaNetX MNXR96920 Closed in the default model.

24. MAR04456, EC 4.2.1.3
   citrate <=> isocitrate  (mitochondria)
   Genes: ACO2 or ACO1
   Evidence: PMID 15263083, 16511074
   KEGG R01324; MetaNetX MNXR95384

25. MAR03957, EC 1.1.1.41
   isocitrate + NAD+ => AKG + CO2 + NADH  (mitochondria)
   Genes: IDH3G or IDH3B or IDH3A
   KEGG R00709; MetaNetX MNXR100782

26. MAR03958, EC 1.1.1.42
   isocitrate + NADP+ => AKG + CO2 + NADPH  (mitochondria)
   Genes: IDH1 or IDH2
   KEGG R00267; MetaNetX MNXR100781

27. MAR04586, EC 1.1.1.42
   H+ + NADPH + oxalosuccinate <=> isocitrate + NADP+  (mitochondria)
   Genes: IDH1 or IDH2
   Evidence: PMID 10521434, 16489927, 9866202
   KEGG R01899; MetaNetX MNXR105340

28. MAR04588, EC 1.1.1.42
   H+ + NADH + oxalosuccinate <=> isocitrate + NAD+  (mitochondria)
   Genes: IDH1 or IDH2
   Evidence: PMID 10521434, 16489927, 18484410, 9866202
   MetaNetX MNXR105341

29. MAR04589, EC 4.2.1.3
   cis-aconitate + H2O <=> isocitrate  (mitochondria)
   Genes: ACO2 or ACO1
   Evidence: PMID 15263083, 16511074
   KEGG R01900; MetaNetX MNXR105342, MNXR95387

30. MAR05294, EC 4.1.-.-
   citrate => acetate + OAA  (mitochondria)
   Genes: CLYBL
   Evidence: PMID 11741334
   Rhea 10761, 10760; KEGG R00362; MetaNetX MNXR96731

31. MAR04465, EC 1.1.1.79, 1.1.1.81
   H+ + hydroxypyruvate + NADPH => glycerate + NADP+  (cytosol)
   Genes: GRHPR
   Evidence: PMID 2689175, 4835376, 8120891, 9463747
   KEGG R01392; MetaNetX MNXR100336

32. MAR08781
   ATP + glycerate => 2-phospho-D-glycerate + ADP + H+  (cytosol)
   KEGG R08572; MetaNetX MNXR100329 Closed in the default model.

33. MAR04587, EC 1.1.1.42
   H+ + NADPH + oxalosuccinate <=> isocitrate + NADP+  (peroxisome)
   Genes: IDH1 or IDH2
   Evidence: PMID 10521434, 16489927, 9866202
   KEGG R01899; MetaNetX MNXR105340

34. MAR07706, EC 1.1.3.15
   glycolate + O2 => glyoxalate + H2O2  (peroxisome)
   Genes: HAO1 or HAO2
   KEGG R00475; MetaNetX MNXR100338 Closed in the default model.

35. MAR07704, EC 1.1.3.15
   glyoxalate + H2O + O2 => H+ + H2O2 + oxalate  (peroxisome)
   Genes: HAO1 or HAO2
   KEGG R00466; MetaNetX MNXR100305 Closed in the default model.

36. MAR08772, EC 2.7.1.3
   ATP + D-xylulose => ADP + D-xylulose-1-phosphate + H+  (cytosol)
   Genes: KHK
   MetaNetX MNXR100937 Closed in the default model.

37. MAR08773, EC 4.1.2.13
   D-xylulose-1-phosphate => DHAP + glycolaldehyde  (cytosol)
   Genes: ALDOC or ALDOB or ALDOA or LOC112694756
   KEGG R01785; MetaNetX MNXR99465 Closed in the default model.

38. MAR08775, EC 1.2.1.4, 1.2.1.5
   glycolaldehyde + H2O + NAD+ => glycolate + 2 H+ + NADH  (cytosol)
   Genes: ALDH3B1 or ALDH3A2 or ALDH3A1 or ALDH3B2 or ALDH9A1 or ALDH7A1 or ALDH1A3
   Rhea 20002, 20001; KEGG R01333; MetaNetX MNXR100065 Closed in the default model.

39. MAR08774
   H+ + hydroxypyruvate => CO2 + glycolaldehyde  (cytosol)
   KEGG R01393; MetaNetX MNXR100700 Closed in the default model.

40. MAR08777
   H+ + hydroxypyruvate => CO2 + glycolaldehyde  (mitochondria)
   KEGG R01393; MetaNetX MNXR100700 Closed in the default model.

41. MAR08778, EC 1.2.1.3
   glycolaldehyde + H2O + NAD+ => glycolate + 2 H+ + NADH  (mitochondria)
   Genes: ALDH3A2 or ALDH2 or ALDH1B1 or ALDH9A1 or ALDH7A1
   Rhea 20002, 20001; KEGG R01333; MetaNetX MNXR100064 Closed in the default model.

42. MAR08779
   glyoxalate + H+ + NADPH => glycolate + NADP+  (mitochondria)
   Genes: GRHPR
   KEGG R00465; MetaNetX MNXR100332

43. MAR08780, EC 1.1.1.27
   glyoxalate + H2O + NAD+ => 2 H+ + NADH + oxalate  (cytosol)
   Genes: LDHB or UEVLD or LDHC or LDHAL6A or LDHD or LDHAL6B
   MetaNetX MNXR100304

44. MAR08782, EC 1.1.1.79, 1.1.1.81
   H+ + hydroxypyruvate + NADH => glycerate + NAD+  (cytosol)
   Genes: GRHPR
   KEGG R01388; MetaNetX MNXR100325, MNXR100701

45. Hydroxypyruvate Reductase (NADH), EC 1.1.1.27
   3 H+ + 2 hydroxypyruvate + NADH => NAD+ + 2 (S)-Glycerate  (cytosol)
   Genes: (LDHB and LDHA) or LDHB or LDHA or LDHC or LDHAL6A or LDHD or LDHAL6B
   Evidence: PMID 14635115, 5635456
   MetaNetX MNXR100701

46. Malate Dehydrogenase, Peroxisomal
   NAD+ + malate => H+ + NADH + OAA  (peroxisome)
   Evidence: PMID 17173541
   MetaNetX MNXR101439 Closed in the default model.

47. Citrate Lyase, EC 4.1.3.6
   citrate => acetate + OAA  (cytosol)
   Genes: CLYBL
   Evidence: PMID 11741334
   Rhea 10761, 10760; MetaNetX MNXR96731

Genes: IDH1, IDH2, OXCT1, OXCT2, IDH3G, IDH3B, IDH3A, MDH1, MDH1B, MDH2, CS, SUCLG1, SUCLG2, SUCLA2, ACLY, OGDH, DHTKD1, OGDHL, FH, ACO1, IREB2, ACO2, GRHPR, SDHA, SDHB, SDHC, SDHD, CLYBL, DLD, DLST, HAO1, HAO2, KHK, ALDOC, ALDOB, ALDOA, LOC112694756, ALDH3B1, ALDH3A2, ALDH3A1, ALDH3B2, ALDH9A1, ALDH7A1, ALDH1A3, ALDH2, ALDH1B1, LDHB, UEVLD, LDHC, LDHAL6A, LDHD, LDHAL6B, LDHA

Subsystem: Tricarboxylic acid cycle and glyoxylate/dicarboxylate metabolism